A KEGG organism pathway
Organism: atc
Derived from the reference map by orthology, which does not show that the pathway is active here.
Only part of this genome's gene assignments is listed here.

## Reactions
- 1,3,7-Trimethyluric acid => 1,3,7-Trimethyl-5-hydroxyisourate. 1,3,7-Trimethyluric acid + NADH + H+ + Oxygen <=> 1,3,7-Trimethyl-5-hydroxyisourate + NAD+ + H2O (R11153, EC 1.14.13.212). Catalysed by 1,3,7-trimethyluric acid 5-monooxygenase: AGR_L_2756, AGR_L_2773.

The pathway described above: Caffeine metabolism - atc
KEGG pathway atc00232
Class: Metabolism > Biosynthesis of other secondary metabolites
